One subsystem of AGORA2 Helicobacter pylori PeCan4, a genome-scale metabolic model of Helicobacter pylori PeCan4, version 2.01: 11 reactions and 13 genes.
Reactions are grouped by the subsystem they have in other AGORA2 strains.

- D-ribulose 5-phosphate(2-) -> 3,4-dihydroxy-2-butanone 4-phosphate + Formate + H+ in the cytoplasm. 3,4-Dihydroxy-2-butanone-4-phosphate synthase (EC 4.1.99.12), encoded by 765963.4.818_6.peg.
- 4-(1-D-Ribitylamino)-5-aminouracil + 3,4-dihydroxy-2-butanone 4-phosphate -> 6,7-Dimethyl-8-(1-D-ribityl)lumazine + 2 H2O + phosphate in the cytoplasm. riboflavin synthase (EC 2.5.1.9), encoded by 765963.4.2_8.peg.
- 2 6,7-Dimethyl-8-(1-D-ribityl)lumazine -> 4-(1-D-Ribitylamino)-5-aminouracil + Riboflavin in the cytoplasm. riboflavin synthase (EC 2.5.1.9), encoded by 765963.4.1630_10.peg.
- ATP + Riboflavin -> ADP + FMN + H+ in the cytoplasm. Riboflavin Kinase (EC 2.7.1.26), encoded by 765963.4.377_17_19.peg.
- ATP + FMN + H+ -> FAD + Diphosphate in the cytoplasm. FMN Adenylyltransferase (EC 2.7.7.2), encoded by 765963.4.377_17_19.peg.
- 2,5-Diamino-6-(ribosylamino)-4-(3H)-pyrimidinone 5-phosphate + H2O + H+ -> 5-Amino-6-(5-phosphoribosylamino)uracil + Ammonium in the cytoplasm. diaminohydroxyphosphoribosylaminopryrimidine deaminase (25drapp) (EC 3.5.4.26), encoded by 765963.4."1495_2_5.peg or 765963.4.278_4".peg.
- 5-Amino-6-(5-phosphoribosylamino)uracil + H+ + NADPH -> 5-Amino-6-(5-phosphoribitylamino)uracil + NADP+ in the cytoplasm. 5-amino-6-(5-phosphoribosylamino)uracil reductase (EC 1.1.1.193), encoded by 765963.4.1495_2_5.peg.
- 4 Fe2+ + 4 H+ + O2 -> 4 Fe3+ + 2 H2O in the cytoplasm. Ferroxidase (EC 1.16.3.1), encoded by HPPC_RS01195.
- GTP + 3 H2O -> 2,5-Diamino-6-hydroxy-4-(5-phosphoribosylamino)-pyrimidine + Formate + 2 H+ + Diphosphate in the cytoplasm. GTP cyclohydrolase II (EC 3.5.4.25), encoded by 765963.4."815.peg or 765963.4.818_6".peg.
- 2,5-Diamino-6-hydroxy-4-(5-phosphoribosylamino)-pyrimidine + H2O + H+ -> 5-Amino-6-(5-phosphoribosylamino)uracil + Ammonium in the cytoplasm. diaminohydroxyphosphoribosylaminopyrimidine deaminase (EC 3.5.4.26), encoded by (WP_000852773.1 or HPPC_RS07125) and HPPC_RS07125.
- ATP + GTP -> AMP + Guanosine 3-diphosphate 5-triphosphate + H+ in the cytoplasm. GTP diphosphokinase (EC 2.7.6.5), encoded by HPPC_RS03735.

Genes: 765963.4.1495_2_5.peg, 765963.4.818_6.peg, WP_000852773.1, HPPC_RS07125, 765963.4."1495_2_5.peg, 765963.4.278_4".peg, HPPC_RS01195, 765963.4.377_17_19.peg, 765963.4."815.peg, 765963.4.818_6".peg, HPPC_RS03735, 765963.4.2_8.peg, 765963.4.1630_10.peg

Subsystem: Vitamin B2 metabolism